Cardiolipin Biosynthesis CL(14:0/18:1(9Z)/18:2(9Z,12Z)/20:5(5Z,8Z,11Z,14Z,17Z)) (SMP0083098, PW084116)

Organism: Caenorhabditis elegans
Category: Metabolic

Description
Cardiolipin (CL) is an important component of the inner mitochondrial membrane where it constitutes about 20% of the total lipid composition. It is essential for the optimal function of numerous enzymes that are involved in mitochondrial energy metabolism (Wikipedia). Cardiolipin biosynthesis occurs mainly in the mitochondria, but there also exists an alternative synthesis route for CDP-diacylglycerol that takes place in the endoplasmic reticulum. This second route may supplement this pathway. All membrane-localized enzymes are coloured dark green in the image. First, dihydroxyacetone phosphate (or glycerone phosphate) from glycolysis is used by the cytosolic enzyme glycerol-3-phosphate dehydrogenase [NAD(+)] to synthesize sn-glycerol 3-phosphate. Second, the mitochondrial outer membrane enzyme glycerol-3-phosphate acyltransferase esterifies an acyl-group to the sn-1 position of sn-glycerol 3-phosphate to form 1-acyl-sn-glycerol 3-phosphate (lysophosphatidic acid or LPA). Third, the enzyme 1-acyl-sn-glycerol-3-phosphate acyltransferase converts LPA into phosphatidic acid (PA or 1,2-diacyl-sn-glycerol 3-phosphate) by esterifying an acyl-group to the sn-2 position of the glycerol backbone. PA is then transferred to the inner mitochondrial membrane to continue cardiolipin synthesis. Fourth, magnesium-dependent phosphatidate cytidylyltransferase catalyzes the conversion of PA into CDP-diacylglycerol. Fifth, CDP-diacylglycerol--glycerol-3-phosphate 3-phosphatidyltransferase synthesizes phosphatidylglycerophosphate (PGP). Sixth, phosphatidylglycerophosphatase and protein-tyrosine phosphatase dephosphorylates PGP to form phosphatidylglycerol (PG). Last, cardiolipin synthase catalyzes the synthesis of cardiolipin by transferring a phosphatidyl group from a second CDP-diacylglycerol to PG.

Proteins
Probable glycerol-3-phosphate dehydrogenase 2 (gpdh-2, P34517); Probable cardiolipin synthase (CMP-forming) (crls-1, O01916); Uncharacterized protein (F13D11.3, Q19388); CDP-diacylglycerol--glycerol-3-phosphate 3-phosphatidyltransferase (pgs-1, Q9BL79); Phosphatidate cytidylyltransferase (cdgs-1, P53439); Putative 1-acyl-sn-glycerol-3-phosphate acyltransferase acl-1 (acl-1, Q93841); Probable glycerol-3-phosphate acyltransferase, mitochondrial (acl-6, Q22949)

Metabolites
CDP-DG(14:0/18:1(9Z)); CDP-DG(18:2(9Z,12Z)/20:5(5Z,8Z,11Z,14Z,17Z)); CL(14:0/18:1(9Z)/18:2(9Z,12Z)/20:5(5Z,8Z,11Z,14Z,17Z)); Coenzyme A; Cytidine monophosphate; Cytidine triphosphate; Dihydroxyacetone phosphate; Glycerol 3-phosphate; Hydrogen Ion; LPA(14:0/0:0); NAD; NADH; Oleoyl-CoA; PA(14:0/18:1(9Z)); PG(14:0/18:1(9Z)); PGP(14:0/18:1(9Z)); Phosphate; Pyrophosphate; Tetradecanoyl-CoA; Water

Reactions
1. NADH + Dihydroxyacetone phosphate + Hydrogen Ion => NAD + Glycerol 3-phosphate; enzyme: Glycerol-3-phosphate dehydrogenase [NAD(+)], cytoplasmic (gpdh-2)
2. Tetradecanoyl-CoA + Glycerol 3-phosphate => Coenzyme A + LPA(14:0/0:0); enzyme: Probable glycerol-3-phosphate acyltransferase, mitochondrial (acl-6)
3. Oleoyl-CoA + LPA(14:0/0:0) => Coenzyme A + PA(14:0/18:1(9Z)); enzyme: Putative 1-acyl-sn-glycerol-3-phosphate acyltransferase acl-1 (acl-1)
4. Transport: PA(14:0/18:1(9Z)) [Mitochondrial Outer Membrane] => PA(14:0/18:1(9Z)) [Mitochondrial Inner Membrane]
5. Cytidine triphosphate + PA(14:0/18:1(9Z)) => CDP-DG(14:0/18:1(9Z)) + Pyrophosphate; enzyme: Phosphatidate cytidylyltransferase (cdgs-1); EC 2.7.7.41
6. CDP-DG(14:0/18:1(9Z)) + Glycerol 3-phosphate => Cytidine monophosphate + PGP(14:0/18:1(9Z)); enzyme: CDP-diacylglycerol--glycerol-3-phosphate 3-phosphatidyltransferase (pgs-1); EC 2.7.8.5
7. Water + PGP(14:0/18:1(9Z)) => PG(14:0/18:1(9Z)) + Phosphate; enzyme: Uncharacterized protein (F13D11.3)
8. PG(14:0/18:1(9Z)) + CDP-DG(18:2(9Z,12Z)/20:5(5Z,8Z,11Z,14Z,17Z)) => Cytidine monophosphate + CL(14:0/18:1(9Z)/18:2(9Z,12Z)/20:5(5Z,8Z,11Z,14Z,17Z)); enzyme: Probable cardiolipin synthase (CMP-forming) (crls-1)

Linked pathways
Glycolysis via Dihydroxyacetone phosphate